One subsystem of filtered-Reactions.tbl (DriesClose/Validation-PaRMMoSaHN), a genome-scale metabolic model of an organism or community that the file does not name: 14 reactions and 3 genes.

- L-Malate ⇌ H2O + Fumarate in the cytosol. (S)-malate hydro-lyase (fumarate-forming) (EC 4.2.1.2), encoded by KMAKEL_05965.
- Fumarate + Menaquinol 8 → Succinate + Menaquinone 8 in the cytosol. fumarate reductase (EC 1.3.5.4), encoded by KMAKEL_16890.
- Succinate + Ubiquinone-8 → Fumarate + Ubiquinol-8 in the cytosol. fumarate reductase complex (i.e. FRD, involved in anaerobic respiration, repressed in aerobic respiration) (EC 1.3.5.1), encoded by KMAKEL_16890.
- Fumarate + 2-Demethylmenaquinol 8 → Succinate + 2-Demethylmenaquinone 8 in the cytosol. fumarate reductase (EC 1.3.5.4), encoded by KMAKEL_16890.
- Succinate + Ubiquinone-6 → Fumarate + Ubiquinol-6 in the cytosol. Succinic dehydrogenase (EC 1.3.5.1), encoded by KMAKEL_16890.
- Fumarate [cytosol] + mql7 [extracellular space] ⇌ Succinate [cytosol] + Menaquinone 7 [extracellular space]. succinate dehydrogenase (menaquinol 7:0 proton) (EC 1.3.5.4), encoded by KMAKEL_16890.
- Fumarate [cytosol] + methymenaquinol 7 [extracellular space] → Succinate [cytosol] + methylmenaquinone 7 [extracellular space]. succinate dehydrogenase (methylmenaquinol 7: 0proton) (EC 1.3.5.4), encoded by KMAKEL_16890.
- Citrate ⇌ Isocitrate in the cytosol. citrate hydroxymutase (EC 4.2.1.3, 4.2.1.4), encoded by KMAKEL_11535.
- Isocitrate ⇌ H2O + cis-Aconitate in the cytosol. isocitrate hydro-lyase (cis-aconitate-forming) (EC 4.2.1.3, 4.2.1.4), encoded by KMAKEL_11535.
- Citrate ⇌ H2O + cis-Aconitate in the cytosol. citrate hydro-lyase (cis-aconitate-forming) (EC 4.2.1.3, 4.2.1.4), encoded by KMAKEL_11535.
- D-threo-Isocitric acid ⇌ H2O + cis-Aconitate in the cytosol. isocitrate hydro-lyase (cis-aconitate-forming) (EC 4.2.1.3, 4.2.1.4), encoded by KMAKEL_11535.
- D-erythro-Isocitric acid ⇌ H2O + cis-Aconitate in the cytosol. isocitrate hydro-lyase (cis-aconitate-forming) (EC 4.2.1.3, 4.2.1.4), encoded by KMAKEL_11535.
- Citrate ⇌ D-threo-Isocitric acid in the cytosol. citrate hydroxymutase (EC 4.2.1.3, 4.2.1.4), encoded by KMAKEL_11535.
- Citrate ⇌ D-erythro-Isocitric acid in the cytosol. citrate hydroxymutase (EC 4.2.1.3, 4.2.1.4), encoded by KMAKEL_11535.

Genes: KMAKEL_05965, KMAKEL_11535, KMAKEL_16890

Subsystem: TCA cycle V (2-oxoglutarate synthase)